Organism: Escherichia coli S88
Category: Metabolite Pathway / Metabolic

Description:
The pathways of the metabolism of phenylalaline begins with the conversion of chorismate to prephenate through a P-protein (chorismate mutase:pheA). Prephenate then interacts with a hydrogen ion through the same previous enzyme resulting in a release of carbon dioxide, water and a phenolpyruvic acid. Three enzymes those enconde by tyrB, aspC and ilvE are involved in catalyzing the third step of these pathways, all three can contribute to the synthesis of phenylalanine: only tyrB and aspC contribute to biosynthesis of tyrosine. Phenolpyruvic acid can also be obtained from a reversivle reaction with ammonia, a reduced acceptor and a D-amino acid dehydrogenase, resulting in a water, an acceptor and a D-phenylalanine, which can be then transported into the periplasmic space by aromatic amino acid exporter. L-phenylalanine also interacts in two reversible reactions, one involved with oxygen through a catalase peroxidase resulting in a carbon dioxide and 2-phenylacetamide. The other reaction involved an interaction with oxygen through a phenylalanine aminotransferase resulting in a oxoglutaric acid and phenylpyruvic acid. L-phenylalanine can be imported into the cytoplasm through an aromatic amino acid:H+ symporter AroP. The compound can also be imported into the periplasmic space through a transporter: L-amino acid efflux transporter.

References:
PMID 2254312, PMID 6396419, PMID 9205837, PMID 3521591, PMID 3907634, PMID 3308851, PMID 3045098, PMID 9278503, PMID 16738553, PMID 3897210, PMID 6378205, PMID 3897211, PMID 392469, PMID 3550695, PMID 7934939, PMID 8265357, PMID 7906689, PMID 8905232

Pathway: Phenylalanine Metabolism (SMP0440899)